One subsystem of Gut microbiome atlas model msp_0763, a genome-scale metabolic model of Oscillibacter sp. ER4 / Firmicutes bacterium CAG:129 59 24 (metagenomic species pangenome msp_0763): 23 reactions.
The model file names no subsystems; reactions are grouped by the subsystem or pathway that their identifiers have in BiGG, VMH, KEGG or MetaCyc, so a group may be only a fragment of its pathway.

- H2O + L-Arginine => NH3 + Citrulline in the cytosol. L-Arginine iminohydrolase (EC 3.5.3.6), no gene assigned.
- L-Arginine + H+ => CO2 + Agmatine in the cytosol. L-Arginine carboxy-lyase (EC 4.1.1.19), no gene assigned.
- H2O + Agmatine => NH3 + N-Carbamoylputrescine in the cytosol. Agmatine iminohydrolase (EC 3.5.3.12), no gene assigned.
- H2O + 2 H+ + N-Carbamoylputrescine => CO2 + NH3 + Putrescine in the cytosol. N-Carbamoylputrescine amidohydrolase (EC 3.5.1.53), no gene assigned.
- Acetyl-CoA + Putrescine => CoA + H+ + N-Acetylputrescine in the cytosol. Acetyl-CoA:alkane-alpha,omega-diamine N-acetyltransferase (EC 2.3.1.57), no gene assigned.
- 2-Oxoglutarate + Putrescine <=> L-Glutamate + 4-Aminobutanal in the cytosol. putrescine:2-oxoglutarate aminotransferase (EC 2.6.1.29, 2.6.1.82), no gene assigned.
- ATP + L-Glutamate + H+ <=> ADP + L-Glutamyl 5-phosphate in the cytosol. ATP:L-glutamate 5-phosphotransferase (EC 2.7.2.11), no gene assigned.
- NADP + Phosphate + L-Glutamate5-semialdehyde <=> NADPH + L-Glutamyl 5-phosphate in the cytosol. L-Glutamate-5-semialdehyde:NADP+ 5-oxidoreductase (phosphorylationg) (EC 1.2.1.41), no gene assigned.
- Acetyl-CoA + L-Glutamate => CoA + H+ + N-Acetyl-L-glutamate in the cytosol. Acetyl-CoA:L-glutamate N-acetyltransferase (EC 2.3.1.1), no gene assigned.
- L-Glutamate + N-Acetylornithine <=> Ornithine + N-Acetyl-L-glutamate in the cytosol. N2-Acetyl-L-ornithine:L-glutamate N-acetyltransferase (EC 2.3.1.35), no gene assigned.
- Ornithine => NH3 + H+ + L-Proline in the cytosol. L-Ornithine ammonia-lyase(cyclizing) (EC 4.3.1.12), no gene assigned.
- NAD + L-Proline <=> NADH + H+ + 1-Pyrroline-5-carboxylate in the cytosol. L-Proline:NAD+ 5-oxidoreductase (EC 1.5.1.2), no gene assigned.
- NADP + L-Proline <=> NADPH + H+ + 1-Pyrroline-5-carboxylate in the cytosol. L-Proline:NADP+ 5-oxidoreductase (EC 1.5.1.2), no gene assigned.
- Ornithine + Carbamoylphosphate => Phosphate + 2 H+ + Citrulline in the cytosol. Carbamoyl-phosphate:L-ornithine carbamoyltransferase (EC 2.1.3.3), no gene assigned.
- ATP + H+ + N-Acetyl-L-glutamate <=> ADP + n-acetylglutamyl-phosphate in the cytosol. ATP:N-acetyl-L-glutamate 5-phosphotransferase (EC 2.7.2.8), no gene assigned.
- NADP + Phosphate + 2-Acetamido-5-oxopentanoate <=> NADPH + n-acetylglutamyl-phosphate in the cytosol. N-Acetyl-L-glutamate-5-semialdehyde:NADP+ 5-oxidoreductase (EC 1.2.1.38), no gene assigned.
- 2-Oxoglutarate + N-Acetylornithine <=> L-Glutamate + 2-Acetamido-5-oxopentanoate in the cytosol. N2-Acetyl-L-ornithine:2-oxoglutarate aminotransferase (EC 2.6.1.11), no gene assigned.
- H2O + NAD + 4-Aminobutanal => NADH + 2 H+ + GABA in the cytosol. 4-aminobutanal:NAD+ 1-oxidoreductase (EC 1.2.1.19, 1.2.1.3), no gene assigned.
- H2O + H+ + Creatinine => NH3 + N-Methylhydantoin in the cytosol. Creatinine iminohydrolase (EC 3.5.4.21), no gene assigned.
- H2O + 4-Guanidinobutanamide => NH3 + 4-Guanidinobutanoate in the cytosol. 4-Guanidinobutanamide amidohydrolase (EC 3.5.1.4), no gene assigned.
- NAD + trans-4-Hydroxy-L-proline <=> NADH + H+ + 3-Hydroxy-L-1-pyrroline-5-carboxylate in the cytosol. trans-4-Hydroxy-L-proline:NAD+ 5-oxidoreductase (EC 1.5.1.2, 1.5.1.12), no gene assigned.
- NADP + trans-4-Hydroxy-L-proline <=> NADPH + H+ + 3-Hydroxy-L-1-pyrroline-5-carboxylate in the cytosol. trans-4-Hydroxy-L-proline:NADP+ 5-oxidoreductase (EC 1.5.1.2, 1.5.1.12), no gene assigned.
- Carbamoylphosphate + N-Acetylornithine => Phosphate + 2 H+ + N-Acetyl-L-citrulline in the cytosol. carbamoyl-phosphate:N2-acetyl-L-ornithine carbamoyltransferase (EC 2.1.3.9), no gene assigned.

Subsystem: Arginine and proline metabolism